Nitrosococcus oceani ATCC 19707 (ModelSEED/ProjectNotebooks): Reactions with no subsystem (part 1 of 2)
Organism: Nitrosococcus oceani ATCC 19707
355 reactions and 224 genes.

1. 4-amino-5-hydroxymethyl-2-methylpyrimidine synthetase
   H2O + AIR ⇌ Glycolaldehyde + Toxopyrimidine + 0.5 O2 + 2 H+ + Phosphate  (cytosol)
   Genes: peg_1338

2. citrate hydro-lyase, EC 4.2.1.3
   Citrate ⇌ Isocitrate  (cytosol)
   Genes: peg_2687

3. Glycolate oxidase
   Ubiquinone-8 + Glycolate ⇌ Ubiquinol-8 + Glyoxalate  (cytosol)
   Genes: peg_771 and peg_179 and peg_774

4. aldehyde dehydrogenase (glyoxylate, NAD)
   H2O + NAD + Glyoxalate ⇌ NADH + 2 H+ + Oxalate  (cytosol)
   Genes: peg_2365 or peg_1698

5. ATP:D-fructose 6-phosphotransferase, EC 2.7.1.1, 2.7.1.4
   D-Fructose + ATP ⇌ ADP + D-fructose-6-phosphate  (cytosol)
   Genes: peg_2182

6. D-Glucose-6-phosphate ketol-isomerase, EC 5.3.1.9
   D-glucose-6-phosphate ⇌ D-fructose-6-phosphate  (cytosol)
   Genes: peg_1055

7. Lysophospholipase L2 (2-acylglycerophosphoglycerol, n-C18:0)
   H2O + 2-Acyl-sn-glycero-3-phosphoglycerol octadecanoyl ⇌ ocdca_C18H35O2 + H+ + Glycerophosphoglycerol  (cytosol)
   Genes: peg_1414

8. Glycerophosphodiester phosphodiesterase (Glycerophosphoglycerol), EC 3.1.4.46
   H2O + Glycerophosphoglycerol ⇌ Glycerol-3-phosphate + Glycerol  (cytosol)
   Genes: peg_294 or peg_2648

9. Phosphatidylglycerol synthase (n-C16:1), EC 2.7.8.5
   Glycerol-3-phosphate + CDP-1,2-dihexadec-9-enoylglycerol ⇌ Phosphatidylglycerophosphate dihexadec-9-enoyl + CMP  (cytosol)
   Genes: peg_2851 or peg_2546 or peg_1900

10. phosphatidylglycerol phosphate phosphatase (n-C16:1), EC 3.1.3.27
   H2O + Phosphatidylglycerophosphate dihexadec-9-enoyl → Phosphatidylglycerol dihexadec-9-enoyl + H+ + Phosphate  (cytosol)
   Genes: peg_394

11. Phosphatidylglycerol synthase (n-C16:0), EC 2.7.8.5
   Glycerol-3-phosphate + CDP-1,2-dihexadecanoylglycerol ⇌ Phosphatidylglycerophosphate dihexadecanoyl + CMP  (cytosol)
   Genes: peg_2851 or peg_2546 or peg_1900

12. phosphatidylglycerol phosphate phosphatase (n-C16:0), EC 3.1.3.27
   Phosphatidylglycerophosphate dihexadecanoyl + H2O → H+ + Phosphate + Phosphatidylglycerol dihexadecanoyl  (cytosol)
   Genes: peg_394

13. palmitoyl-cardiolipin synthase
   2 Phosphatidylglycerol dihexadecanoyl ⇌ Palmitoylcardiolipin (B. subtilis) + Glycerol  (cytosol)
   Genes: peg_2644

14. isohexadecanoyl-cardiolipin synthase
   2 Diisohexadecanoylphosphatidylglycerol ⇌ Isohexadecanoylcardiolipin (B. subtilis) + Glycerol  (cytosol)
   Genes: peg_2644

15. anteisopentadecanoyl-cardiolipin synthase
   2 Dianteisopentadecanoylphosphatidylglycerol ⇌ Anteisopentadecanoylcardiolipin (B. subtilis) + Glycerol  (cytosol)
   Genes: peg_2644

16. isopentadecanoyl-cardiolipin synthase
   2 Diisopentadecanoylphosphatidylglycerol ⇌ Isopentadecanoylcardiolipin (B. subtilis) + Glycerol  (cytosol)
   Genes: peg_2644

17. stearoyl-cardiolipin synthase
   2 Phosphatidylglycerol dioctadecanoyl ⇌ Glycerol + Stearoylcardiolipin (B. subtilis)  (cytosol)
   Genes: peg_2644

18. myristoyl-cardiolipin synthase
   2 Phosphatidylglycerol ditetradecanoyl ⇌ Glycerol + Myristoylcardiolipin (B. subtilis)  (cytosol)
   Genes: peg_2644

19. isotetradecanoyl-cardiolipin synthase
   2 Diisotetradecanoylphosphatidylglycerol ⇌ Isotetradecanoylcardiolipin (B. subtilis) + Glycerol  (cytosol)
   Genes: peg_2644

20. anteisoheptadecanoyl-cardiolipin synthase
   2 Dianteisoheptadecanoylphosphatidylglycerol ⇌ Anteisoheptadecanoylcardiolipin (B. subtilis) + Glycerol  (cytosol)
   Genes: peg_2644

21. isoheptadecanoyl-cardiolipin synthase
   2 Diisoheptadecanoylphosphatidylglycerol ⇌ Isoheptadecanoylcardiolipin (B. subtilis) + Glycerol  (cytosol)
   Genes: peg_2644

22. Biomass
   3.75235e-05 Zn2+ + 1.11557e-05 phosphatidylethanolamine dioctadecanoyl + 7.97067e-06 GSH + 0.05 mRNA + 1.15902e-05 Diisoheptadecanoylphosphatidylethanolamine + 1.38581e-05 PPi + 6.832e-06 ACP + 4.13394e-05 Co2+ + 5.76602e-06 TPP + 2.71003e-05 Putrescine + 3.87147e-05 Cu2+ + 3.19244e-06 CoA + 1.11259e-05 Diisoheptadecanoylphosphatidylglycerol + 3.11497e-06 FAD + 4.69043e-06 GTP + 6.08236e-06 CDP + 1.0725e-05 Phosphatidylglycerol dioctadecanoyl + 0.000101626 Mg + 3.29153e-06 NADP + 3.35954e-06 Ubiquinone-8 + 40 H2O + 2.68615e-06 Siroheme + 6.96864e-05 Cl- + 9.91473e-06 Pyridoxal phosphate + 3.68433e-06 NAD + 4.3554e-05 fe3 + 1.64799e-05 Spermidine + 1.11259e-05 Dianteisoheptadecanoylphosphatidylglycerol + 3.15338e-05 Peptidoglycan polymer (n subunits) + 2.54065e-05 Sulfate + 5.92698e-06 Isoheptadecanoylcardiolipin (B. subtilis) + 5.33703e-06 5-Methyltetrahydrofolate + 1.49844e-05 core oligosaccharide lipid A + 6.11284e-06 S-Adenosyl-L-methionine + 7.57461e-06 CMP + 5.0813e-06 CTP + 40 ATP + 6.09756e-05 Ca2+ + 5.53067e-06 GDP + 4.3554e-05 Fe2+ + 7.0492e-06 AMP + 5.1784e-06 10-Formyltetrahydrofolate + 0.025 DNA + 1.15902e-05 Dianteisoheptadecanoylphosphatidylethanolamine + 3.97235e-06 Heme + 6.25391e-05 K+ + 0.5 Protein + 6.76407e-05 Bactoprenyl diphosphate + 6.48677e-06 Riboflavin + 5.92698e-06 Anteisoheptadecanoylcardiolipin (B. subtilis) + 5.5057e-06 Tetrahydrofolate + 6.73764e-06 GMP + 5.69995e-06 Stearoylcardiolipin (B. subtilis) + 4.43459e-05 Mn2+ → 6.832e-06 apo-ACP + 40 ADP + 40 H+ + 40 Phosphate + 3.15338e-05 Peptidoglycan polymer (n-1 subunits) + Biomass  (cytosol)
   Genes: BOF

23. Peptidoglycan subunit synthesis
   Undecaprenyl-diphospho-N-acetylmuramoyl--N-acetylglucosamine-L-ala-D-glu-meso-2-6-diaminopimeloyl-D-ala-D-ala + Peptidoglycan polymer (n-1 subunits) ⇌ Bactoprenyl diphosphate + Peptidoglycan polymer (n subunits)  (cytosol)
   Genes: peg_733

24. Phosphatidylglycerol synthase (n-C18:1), EC 2.7.8.5
   CDP-1,2-dioctadec-11-enoylglycerol + Glycerol-3-phosphate ⇌ Phosphatidylglycerophosphate dioctadec-11-enoyl + CMP  (cytosol)
   Genes: peg_2851 or peg_2546 or peg_1900

25. phosphatidylglycerol phosphate phosphatase (n-C18:1), EC 3.1.3.27
   Phosphatidylglycerophosphate dioctadec-11-enoyl + H2O → Phosphatidylglycerol dioctadec-11-enoyl + H+ + Phosphate  (cytosol)
   Genes: peg_394

26. Phosphatidylglycerol synthase (n-C18:0), EC 2.7.8.5
   Glycerol-3-phosphate + CDP-1,2-dioctadecanoylglycerol ⇌ Phosphatidylglycerophosphate dioctadecanoyl + CMP  (cytosol)
   Genes: peg_2851 or peg_2546 or peg_1900

27. phosphatidylglycerol phosphate phosphatase (n-C18:0), EC 3.1.3.27
   Phosphatidylglycerophosphate dioctadecanoyl + H2O → Phosphatidylglycerol dioctadecanoyl + H+ + Phosphate  (cytosol)
   Genes: peg_394

28. Lysophospholipase L2 (2-acylglycerophosphotidate, n-C18:0)
   H2O + 2-octadecanoyl-sn-glycerol 3-phosphate ⇌ Glycerol-3-phosphate + ocdca_C18H35O2 + H+  (cytosol)
   Genes: peg_1414

29. Lysophospholipase L1 (2-acylglycerophosphotidate, n-C18:0) (periplasm)
   1-octadecanoyl-sn-glycerol 3-phosphate + H2O ⇌ Glycerol-3-phosphate + ocdca_C18H35O2 + H+  (cytosol)
   Genes: peg_1414

30. Phosphatidylglycerol synthase (n-C14:0), EC 2.7.8.5
   Glycerol-3-phosphate + CDP-1,2-ditetradecanoylglycerol ⇌ Phosphatidylglycerophosphate ditetradecanoyl + CMP  (cytosol)
   Genes: peg_2851 or peg_2546 or peg_1900

31. phosphatidylglycerol phosphate phosphatase (n-C14:0), EC 3.1.3.27
   H2O + Phosphatidylglycerophosphate ditetradecanoyl → Phosphatidylglycerol ditetradecanoyl + H+ + Phosphate  (cytosol)
   Genes: peg_394

32. Phosphatidylglycerol synthase (n-C12:0), EC 2.7.8.5
   CDP-1,2-didodecanoylglycerol + Glycerol-3-phosphate ⇌ Phosphatidylglycerophosphate didodecanoyl + CMP  (cytosol)
   Genes: peg_2851 or peg_2546 or peg_1900

33. phosphatidylglycerol phosphate phosphatase (n-C14:0), EC 3.1.3.27
   H2O + Phosphatidylglycerophosphate didodecanoyl → H+ + Phosphate + Phosphatidylglycerol didodecanoyl  (cytosol)
   Genes: peg_394

34. Phosphatidylglycerol synthase (n-C14:1), EC 2.7.8.5
   Glycerol-3-phosphate + CDP-1,2-ditetradec-7-enoylglycerol ⇌ Phosphatidylglycerophosphate ditetradec-7-enoyl + CMP  (cytosol)
   Genes: peg_2851 or peg_2546 or peg_1900

35. phosphatidylglycerol phosphate phosphatase (n-C14:1), EC 3.1.3.27
   H2O + Phosphatidylglycerophosphate ditetradec-7-enoyl → Phosphatidylglycerol ditetradec-7-enoyl + H+ + Phosphate  (cytosol)
   Genes: peg_394

36. Lysophospholipase L1 (2-acylglycerophosphotidate, n-C14:0) (periplasm), EC 3.1.1.5
   H2O + 1-tetradecanoyl-sn-glycerol 3-phosphate ⇌ Myristic acid + Glycerol-3-phosphate + H+  (cytosol)
   Genes: peg_1414

37. Lysophospholipase L1 (2-acylglycerophosphotidate, n-C12:0) (periplasm), EC 3.1.1.5
   1-dodecanoyl-sn-glycerol 3-phosphate + H2O ⇌ ddca + Glycerol-3-phosphate + H+  (cytosol)
   Genes: peg_1414

38. Lysophospholipase L1 (2-acylglycerophosphotidate, n-C16:0) (periplasm), EC 3.1.1.5
   1-hexadecanoyl-sn-glycerol 3-phosphate + H2O ⇌ Palmitate + Glycerol-3-phosphate + H+  (cytosol)
   Genes: peg_1414

39. glycerol-3-phosphate dehydrogenase (menaquinone-8), EC 1.1.99.5
   Menaquinone 8 + Glycerol-3-phosphate → Glycerone-phosphate + Menaquinol 8  (cytosol)
   Genes: peg_2614

40. fumarate reductase, EC 1.3.99.1
   Menaquinol 8 + Fumarate ⇌ Menaquinone 8 + Succinate  (cytosol)
   Genes: peg_2001 and peg_2004 and peg_2003 and peg_2002

41. fumarate reductase, EC 1.3.99.1
   2-Demethylmenaquinol 8 + Fumarate ⇌ Succinate + 2-Demethylmenaquinone 8  (cytosol)
   Genes: peg_2001 and peg_2004 and peg_2003 and peg_2002

42. Glycolate oxidase
   Glycolate + 2-Demethylmenaquinone 8 → 2-Demethylmenaquinol 8 + Glyoxalate  (cytosol)
   Genes: peg_771 and peg_179 and peg_774

43. S-adenosylmethione:2-demethylmenaquinone methyltransferase
   2-Demethylmenaquinone 8 + S-Adenosyl-L-methionine → Menaquinone 8 + S-Adenosyl-homocysteine + H+  (cytosol)
   Genes: peg_1583 or peg_1707 or peg_2916 or peg_1027

44. Methyltransferase, EC 2.1.1.-
   5-Methyltetrahydropteroyltri-L-glutamate + S-Adenosyl-homocysteine + H+ ⇌ Tetrahydropteroyltri-L-glutamate + S-Adenosyl-L-methionine  (cytosol)
   Genes: peg_2865

45. Biotin synthase, EC 2.8.1.6
   Dethiobiotin + S + S-Adenosyl-L-methionine → 5'-Deoxyadenosine + L-Methionine + H+ + BIOT  (cytosol)
   Genes: peg_2667

46. Protein synthesis (B. subtilis)
   0.1546 L-Histidine + 0.7723 Glycine + 0.1073 L-Cysteine + 0.4928 L-Glutamate + 0.6555 L-Leucine + 0.5107 L-Isoleucine + 0.3041 L-Proline + 0.2801 L-Aspartate + 0.3329 L-Phenylalanine + 0.5807 L-Valine + 0.6114 L-Lysine + 0.4091 L-Serine + 0.4928 L-Glutamine + 0.2097 L-Tyrosine + 0.2801 L-Asparagine + 0.2145 L-Methionine + 0.3653 L-Arginine + 0.5051 L-Alanine + 0.1028 L-Tryptophan + 0.3526 L-Threonine ⇌ Protein  (cytosol)
   Genes: peg_1561 and peg_1560 and peg_2055 and peg_320 and peg_2053 and peg_322 and peg_1565 and peg_85 and peg_1564 and peg_1563 and peg_1562 and peg_448 and peg_449 and peg_83 and peg_1282 and peg_2052 and peg_323 and peg_324 and peg_447 and peg_1558 and peg_1557 and peg_1556 and peg_1555 and peg_2446 and peg_2529 and peg_1559 and peg_1550 and peg_2441 and peg_2683 and peg_496 and peg_1554 and peg_1553 and peg_1310 and peg_1552 and peg_1078 and peg_1551 and peg_2200 and peg_2442 and peg_779 and peg_730 and peg_1547 and peg_1546 and peg_1544 and peg_1549 and peg_1548 and peg_2397 and peg_463 and peg_464 and peg_1063 and peg_1543 and peg_1542 and peg_2631 and peg_1541 and peg_1100 and peg_104 and peg_1619 and peg_1618 and peg_1539 and peg_1933 and peg_2505 and peg_1572 and peg_1054 and peg_397 and peg_870 and peg_398 and peg_272 and peg_1574 and peg_1210 and peg_1573 and peg_1293 and peg_1290 and peg_1569 and peg_1568 and peg_1049

47. aminopeptidase
   H2O + H+ + met-L-ala-L ⇌ L-Methionine + L-Alanine  (cytosol)
   Genes: peg_396 or peg_1013 or peg_1357

48. aminopeptidase
   ala-L-glu-L + H2O ⇌ L-Alanine + L-Glutamate  (cytosol)
   Genes: peg_396 or peg_1013 or peg_1357

49. 4-Hydroxy-L-glutamate:2-oxoglutarate aminotransferase, EC 2.6.1.23
   4-Hydroxy-L-glutamate + 2-Oxoglutarate ⇌ L-Glutamate + 4-Hydroxy-2-oxoglutarate  (cytosol)
   Genes: peg_318 or peg_1846

50. (5-Glutamyl)-peptide:amino-acid 5-glutamyltransferase, EC 2.3.2.2
   L-3-Cyanoalanine + L-Glutamate + H+ → H2O + gamma-Glutamyl-3-aminopropiononitrile + CO2  (cytosol)
   Genes: peg_51

51. 10-Formyltetrahydrofolate:L-glutamate ligase (ADP-forming), EC 6.3.2.12, 6.3.2.17
   10-Formyltetrahydrofolate + ATP + L-Glutamate → 10-Formyl-THF-L-glutamate + ADP + H+ + Phosphate  (cytosol)
   Genes: peg_70

52. aminopeptidase
   H2O + gly-glu-L ⇌ Glycine + L-Glutamate  (cytosol)
   Genes: peg_396 or peg_1013 or peg_1357

53. aminopeptidase, EC 3.4.13.18
   H2O + L-alanylglycine ⇌ Glycine + L-Alanine  (cytosol)
   Genes: peg_396 or peg_1013 or peg_1357

54. aminopeptidase
   H2O + gly-asn-L ⇌ Glycine + L-Asparagine  (cytosol)
   Genes: peg_396 or peg_1013 or peg_1357

55. aminopeptidase, EC 3.4.13.18
   H2O + Gly-Gln ⇌ L-Glutamine + Glycine  (cytosol)
   Genes: peg_396 or peg_1013 or peg_1357

56. Gly-Leu aminopeptidase, EC 3.4.11.2
   H2O + Gly-Leu ⇌ Glycine + L-Leucine  (cytosol)
   Genes: peg_396 or peg_1013 or peg_1357

57. Gly-Phe aminopeptidase, EC 3.4.11.2
   Gly-Phe + H2O ⇌ L-Phenylalanine + Glycine  (cytosol)
   Genes: peg_396 or peg_1013 or peg_1357

58. Gly-Try aminopeptidase, EC 3.4.11.2
   H2O + Gly-Tyr ⇌ L-Tyrosine + Glycine  (cytosol)
   Genes: peg_396 or peg_1013 or peg_1357

59. Gly-Cys aminopeptidase, EC 3.4.11.2
   Gly-Cys + H2O ⇌ Glycine + L-Cysteine  (cytosol)
   Genes: peg_396 or peg_1013 or peg_1357

60. aminopeptidase, EC 3.4.13.18
   gly-asp-L + H2O ⇌ Glycine + L-Aspartate  (cytosol)
   Genes: peg_396 or peg_1013 or peg_1357

61. aminopeptidase, EC 3.4.13.18
   H2O + Gly-Met ⇌ Glycine + L-Methionine  (cytosol)
   Genes: peg_396 or peg_1013 or peg_1357

62. aldehyde dehydrogenase (aminoacetaldehyde, NAD)
   H2O + NAD + Aminoacetaldehyde ⇌ NADH + Glycine + 2 H+  (cytosol)
   Genes: peg_2365 or peg_1698

63. aminopeptidase, EC 3.4.13.18
   ala-L-asp-L + H2O ⇌ L-Alanine + L-Aspartate  (cytosol)
   Genes: peg_396 or peg_1013 or peg_1357

64. aminopeptidase, EC 3.4.13.18
   H2O + Ala-His ⇌ L-Histidine + L-Alanine  (cytosol)
   Genes: peg_396 or peg_1013 or peg_1357

65. aminopeptidase, EC 3.4.13.18
   H2O + Ala-Leu ⇌ L-Alanine + L-Leucine  (cytosol)
   Genes: peg_396 or peg_1013 or peg_1357

66. aminopeptidase
   H2O + ala-L-Thr-L ⇌ L-Alanine + L-Threonine  (cytosol)
   Genes: peg_396 or peg_1013 or peg_1357

67. aminopeptidase, EC 3.4.13.18
   H2O + Ala-Gln ⇌ L-Glutamine + L-Alanine  (cytosol)
   Genes: peg_396 or peg_1013 or peg_1357

68. thiazole phosphate synthesis
   1-deoxy-D-xylulose5-phosphate + L-Tyrosine + ATP + L-Cysteine → H2O + L-Alanine + 4-Hydroxy-benzylalcohol + 4-Methyl-5--2-phosphoethyl-thiazole + CO2 + PPi + AMP  (cytosol)
   Genes: peg_453 or peg_2552 or peg_2559 or peg_2536 or peg_2018

69. cysteine synthase (Thiosulfate), EC 2.5.1.47, 2.5.1.49
   O-Acetyl-L-serine + trdrd + H2S2O3 ⇌ Sulfite + L-Cysteine + trdox + Acetate  (cytosol)
   Genes: peg_2364 or peg_386

70. Citrate oxaloacetate-lyase ((pro-3S)-CH2COO- -->acetate), EC 4.1.3.6
   Citrate ⇌ Oxaloacetate + Acetate  (cytosol)
   Genes: peg_1242

71. Glycolate oxidase
   Menaquinone 8 + Glycolate → Glyoxalate + Menaquinol 8  (cytosol)
   Genes: peg_771 and peg_179 and peg_774

72. dihydroorotic acid (menaquinone-8), EC 1.3.3.1
   Menaquinone 8 + S-Dihydroorotate → Orotate + Menaquinol 8  (cytosol)
   Genes: peg_454 and peg_1332

73. Lysophospholipase L1 (2-acylglycerophosphotidate, n-C14:1) (periplasm), EC 3.1.1.5
   1-tetradec-7-enoyl-sn-glycerol 3-phosphate + H2O ⇌ Glycerol-3-phosphate + tetradecenoate + H+  (cytosol)
   Genes: peg_1414

74. glycerol-3-phosphate acyltransferase (C18:0), EC 2.3.1.15
   Glycerol-3-phosphate + Octadecanoyl-ACP → ACP + 1-octadecanoyl-sn-glycerol 3-phosphate  (cytosol)
   Genes: peg_2630 and peg_117

75. 2-methylbutanoyl-CoA:[acyl-carrier-protein] transferase, EC 2.3.1.0
   ACP + 2-Methylbutyryl-CoA ⇌ 2-methylbutyryl-ACP + CoA  (cytosol)
   Genes: peg_2628

76. 4-methyl-3-oxo-hexanoyl-ACP:malonyl-[acyl-carrier-protein] C-acyltransferase (decarboxylating), EC 2.3.1.0
   2-methylbutyryl-ACP + Malonyl-acyl-carrierprotein- + H+ → ACP + 4-methyl-3-oxo-hexanoyl-ACP + CO2  (cytosol)
   Genes: peg_2625 and peg_2629

77. 3-methylbutanoyl-CoA:[acyl-carrier-protein] transferase, EC 2.3.1.0
   Isovaleryl-CoA + ACP ⇌ isovaleryl-ACP + CoA  (cytosol)
   Genes: peg_2628

78. 3-methylbutanoyl-ACP:malonyl-[acyl-carrier-protein] C-acyltransferase (decarboxylating), EC 2.3.1.0
   isovaleryl-ACP + Malonyl-acyl-carrierprotein- + H+ → ACP + 5-methyl-3-oxo-hexanoyl-ACP + CO2  (cytosol)
   Genes: peg_2625 and peg_2629

79. 14-methyl-hexa-decanoyl-ACP:[acyl-carrier-protein] transferase, EC 2.3.1.0
   CoA + 14-methyl-hexa-decanoyl-ACP ⇌ ACP + fa12coa  (cytosol)
   Genes: peg_2628

80. anteisoheptadecanoyl-1-acylglycerol-3-phosphate O-acyltransferase, EC 2.3.1.51
   fa12coa + 1-anteisoheptadecanoyl-sn-glycerol 3-phosphate → CoA + 1,2-dianteisoheptadecanoyl-sn-glycerol 3-phosphate  (cytosol)
   Genes: peg_553 or peg_1778 or peg_2853

81. anteisoheptadecanoyl-phosphatidate cytidylyltransferase, EC 2.7.7.41
   CTP + 1,2-dianteisoheptadecanoyl-sn-glycerol 3-phosphate ⇌ CDP-1,2-dianteisoheptadecanoylglycerol + PPi  (cytosol)
   Genes: peg_2852 or peg_489

82. anteisoheptadecanoyl-CDPdiacylglycerol-serine O-phosphatidyltransferase, EC 2.7.8.8
   L-Serine + CDP-1,2-dianteisoheptadecanoylglycerol → Dianteisoheptadecanoylphosphatidylserine + H+ + CMP  (cytosol)
   Genes: peg_2137

83. anteisoheptadecanoyl-phosphatidylserine decarboxylase, EC 4.1.1.65
   Dianteisoheptadecanoylphosphatidylserine + 2 H+ ⇌ Dianteisoheptadecanoylphosphatidylethanolamine + CO2  (cytosol)
   Genes: peg_1678

84. anteisoheptadecanoyl-CDPdiacylglycerol:sn-glycerol-3-phosphate 3-phosphatidyltransferase, EC 2.7.8.5
   CDP-1,2-dianteisoheptadecanoylglycerol + Glycerol-3-phosphate ⇌ Dianteisoheptadecanoylphosphatidylglycerophosphate + CMP  (cytosol)
   Genes: peg_2851 or peg_2546 or peg_1900

85. anteisoheptadecanoyl-Phosphatidylglycerophosphate phosphohydrolase, EC 3.1.3.27
   H2O + Dianteisoheptadecanoylphosphatidylglycerophosphate → H+ + Phosphate + Dianteisoheptadecanoylphosphatidylglycerol  (cytosol)
   Genes: peg_394

86. anteisoheptadecanoyl-glycerol-3-phosphate O-acyltransferase, EC 2.3.1.15
   fa12coa + Glycerol-3-phosphate → 1-anteisoheptadecanoyl-sn-glycerol 3-phosphate + CoA  (cytosol)
   Genes: peg_2630 and peg_117

87. 13-methyl-tetra-decanoyl-ACP:[acyl-carrier-protein] transferase, EC 2.3.1.0
   13-methyl-tetra-decanoyl-ACP + CoA ⇌ ACP + fa3coa  (cytosol)
   Genes: peg_2628

88. isopentadecanoyl-1-acylglycerol-3-phosphate O-acyltransferase, EC 2.3.1.51
   fa3coa + 1-isopentadecanoyl-sn-glycerol 3-phosphate → 1,2-diisopentadecanoyl-sn-glycerol 3-phosphate + CoA  (cytosol)
   Genes: peg_553 or peg_1778 or peg_2853

89. isopentadecanoyl-phosphatidate cytidylyltransferase, EC 2.7.7.41
   CTP + 1,2-diisopentadecanoyl-sn-glycerol 3-phosphate ⇌ CDP-1,2-diisopentadecanoylglycerol + PPi  (cytosol)
   Genes: peg_2852 or peg_489

90. isopentadecanoyl-CDPdiacylglycerol-serine O-phosphatidyltransferase, EC 2.7.8.8
   CDP-1,2-diisopentadecanoylglycerol + L-Serine → Diisopentadecanoylphosphatidylserine + H+ + CMP  (cytosol)
   Genes: peg_2137

91. isopentadecanoyl-phosphatidylserine decarboxylase, EC 4.1.1.65
   Diisopentadecanoylphosphatidylserine + 2 H+ ⇌ Diisopentadecanoylphosphatidylethanolamine + CO2  (cytosol)
   Genes: peg_1678

92. isopentadecanoyl-CDPdiacylglycerol:sn-glycerol-3-phosphate 3-phosphatidyltransferase, EC 2.7.8.5
   CDP-1,2-diisopentadecanoylglycerol + Glycerol-3-phosphate ⇌ Diisopentadecanoylphosphatidylglycerophosphate + CMP  (cytosol)
   Genes: peg_2851 or peg_2546 or peg_1900

93. isopentadecanoyl-Phosphatidylglycerophosphate phosphohydrolase, EC 3.1.3.27
   Diisopentadecanoylphosphatidylglycerophosphate + H2O → Diisopentadecanoylphosphatidylglycerol + H+ + Phosphate  (cytosol)
   Genes: peg_394

94. isopentadecanoyl-glycerol-3-phosphate O-acyltransferase, EC 2.3.1.15
   fa3coa + Glycerol-3-phosphate → CoA + 1-isopentadecanoyl-sn-glycerol 3-phosphate  (cytosol)
   Genes: peg_2630 and peg_117

95. 15-methyl-hexa-decanoyl-ACP:[acyl-carrier-protein] transferase, EC 2.3.1.0
   CoA + 15-methyl-hexa-decanoyl-ACP ⇌ ACP + fa11coa  (cytosol)
   Genes: peg_2628

96. isoheptadecanoyl-1-acylglycerol-3-phosphate O-acyltransferase, EC 2.3.1.51
   1-isoheptadecanoyl-sn-glycerol 3-phosphate + fa11coa → CoA + 1,2-diisoheptadecanoyl-sn-glycerol 3-phosphate  (cytosol)
   Genes: peg_553 or peg_1778 or peg_2853

97. isoheptadecanoyl-phosphatidate cytidylyltransferase, EC 2.7.7.41
   CTP + 1,2-diisoheptadecanoyl-sn-glycerol 3-phosphate ⇌ CDP-1,2-diisoheptadecanoylglycerol + PPi  (cytosol)
   Genes: peg_2852 or peg_489

98. isoheptadecanoyl-CDPdiacylglycerol-serine O-phosphatidyltransferase, EC 2.7.8.8
   L-Serine + CDP-1,2-diisoheptadecanoylglycerol → H+ + CMP + Diisoheptadecanoylphosphatidylserine  (cytosol)
   Genes: peg_2137

99. isoheptadecanoyl-phosphatidylserine decarboxylase, EC 4.1.1.65
   2 H+ + Diisoheptadecanoylphosphatidylserine ⇌ CO2 + Diisoheptadecanoylphosphatidylethanolamine  (cytosol)
   Genes: peg_1678

100. isoheptadecanoyl-CDPdiacylglycerol:sn-glycerol-3-phosphate 3-phosphatidyltransferase, EC 2.7.8.5
   CDP-1,2-diisoheptadecanoylglycerol + Glycerol-3-phosphate ⇌ Diisoheptadecanoylphosphatidylglycerophosphate + CMP  (cytosol)
   Genes: peg_2851 or peg_2546 or peg_1900

101. isoheptadecanoyl-Phosphatidylglycerophosphate phosphohydrolase, EC 3.1.3.27
   Diisoheptadecanoylphosphatidylglycerophosphate + H2O → H+ + Phosphate + Diisoheptadecanoylphosphatidylglycerol  (cytosol)
   Genes: peg_394

102. isoheptadecanoyl-glycerol-3-phosphate O-acyltransferase, EC 2.3.1.15
   Glycerol-3-phosphate + fa11coa → CoA + 1-isoheptadecanoyl-sn-glycerol 3-phosphate  (cytosol)
   Genes: peg_2630 and peg_117

103. 12-methyl-tridecanoyl-ACP:[acyl-carrier-protein] transferase, EC 2.3.1.0
   CoA + 12-methyl-tridecanoyl-ACP ⇌ ACP + fa1coa  (cytosol)
   Genes: peg_2628

104. isotetradecanoyl-1-acylglycerol-3-phosphate O-acyltransferase, EC 2.3.1.51
   fa1coa + 1-isotetradecanoyl-sn-glycerol 3-phosphate → 1,2-diisotetradecanoyl-sn-glycerol 3-phosphate + CoA  (cytosol)
   Genes: peg_553 or peg_1778 or peg_2853

105. isotetradecanoyl-phosphatidate cytidylyltransferase, EC 2.7.7.41
   1,2-diisotetradecanoyl-sn-glycerol 3-phosphate + CTP ⇌ CDP-1,2-diisotetradecanoylglycerol + PPi  (cytosol)
   Genes: peg_2852 or peg_489

106. isotetradecanoyl-CDPdiacylglycerol-serine O-phosphatidyltransferase, EC 2.7.8.8
   CDP-1,2-diisotetradecanoylglycerol + L-Serine → Diisotetradecanoylphosphatidylserine + H+ + CMP  (cytosol)
   Genes: peg_2137

107. isotetradecanoyl-phosphatidylserine decarboxylase, EC 4.1.1.65
   Diisotetradecanoylphosphatidylserine + 2 H+ ⇌ Diisotetradecanoylphosphatidylethanolamine + CO2  (cytosol)
   Genes: peg_1678

108. isotetradecanoyl-CDPdiacylglycerol:sn-glycerol-3-phosphate 3-phosphatidyltransferase, EC 2.7.8.5
   CDP-1,2-diisotetradecanoylglycerol + Glycerol-3-phosphate ⇌ Diisotetradecanoylphosphatidylglycerophosphate + CMP  (cytosol)
   Genes: peg_2851 or peg_2546 or peg_1900

109. isotetradecanoyl-Phosphatidylglycerophosphate phosphohydrolase, EC 3.1.3.27
   Diisotetradecanoylphosphatidylglycerophosphate + H2O → Diisotetradecanoylphosphatidylglycerol + H+ + Phosphate  (cytosol)
   Genes: peg_394

110. isotetradecanoyl-glycerol-3-phosphate O-acyltransferase, EC 2.3.1.15
   fa1coa + Glycerol-3-phosphate → 1-isotetradecanoyl-sn-glycerol 3-phosphate + CoA  (cytosol)
   Genes: peg_2630 and peg_117

111. 12-methyl-tetra-decanoyl-ACP:[acyl-carrier-protein] transferase, EC 2.3.1.0
   CoA + 12-methyl-tetra-decanoyl-ACP ⇌ ACP + fa4coa  (cytosol)
   Genes: peg_2628

112. anteisopentadecanoyl-1-acylglycerol-3-phosphate O-acyltransferase, EC 2.3.1.51
   1-anteisopentadecanoyl-sn-glycerol 3-phosphate + fa4coa → 1,2-dianteisopentadecanoyl-sn-glycerol 3-phosphate + CoA  (cytosol)
   Genes: peg_553 or peg_1778 or peg_2853

113. anteisopentadecanoyl-phosphatidate cytidylyltransferase, EC 2.7.7.41
   1,2-dianteisopentadecanoyl-sn-glycerol 3-phosphate + CTP ⇌ CDP-1,2-dianteisopentadecanoylglycerol + PPi  (cytosol)
   Genes: peg_2852 or peg_489

114. anteisopentadecanoyl-CDPdiacylglycerol-serine O-phosphatidyltransferase, EC 2.7.8.8
   L-Serine + CDP-1,2-dianteisopentadecanoylglycerol → Dianteisopentadecanoylphosphatidylserine + H+ + CMP  (cytosol)
   Genes: peg_2137

115. anteisopentadecanoyl-phosphatidylserine decarboxylase, EC 4.1.1.65
   Dianteisopentadecanoylphosphatidylserine + 2 H+ ⇌ CO2 + Dianteisopentadecanoylphosphatidylethanolamine  (cytosol)
   Genes: peg_1678

116. anteisopentadecanoyl-CDPdiacylglycerol:sn-glycerol-3-phosphate 3-phosphatidyltransferase, EC 2.7.8.5
   Glycerol-3-phosphate + CDP-1,2-dianteisopentadecanoylglycerol ⇌ Dianteisopentadecanoylphosphatidylglycerophosphate + CMP  (cytosol)
   Genes: peg_2851 or peg_2546 or peg_1900

117. anteisopentadecanoyl-Phosphatidylglycerophosphate phosphohydrolase, EC 3.1.3.27
   Dianteisopentadecanoylphosphatidylglycerophosphate + H2O → Dianteisopentadecanoylphosphatidylglycerol + H+ + Phosphate  (cytosol)
   Genes: peg_394

118. anteisopentadecanoyl-glycerol-3-phosphate O-acyltransferase, EC 2.3.1.15
   Glycerol-3-phosphate + fa4coa → 1-anteisopentadecanoyl-sn-glycerol 3-phosphate + CoA  (cytosol)
   Genes: peg_2630 and peg_117

119. 14-methyl-pentadecanoyl-ACP:[acyl-carrier-protein] transferase, EC 2.3.1.0
   CoA + 14-methyl-pentadecanoyl-ACP ⇌ ACP + fa6coa  (cytosol)
   Genes: peg_2628

120. isohexadecanoyl-glycerol-3-phosphate O-acyltransferase, EC 2.3.1.15
   Glycerol-3-phosphate + fa6coa → CoA + 1-isohexadecanoyl-sn-glycerol 3-phosphate  (cytosol)
   Genes: peg_2630 and peg_117

121. isohexadecanoyl-1-acylglycerol-3-phosphate O-acyltransferase, EC 2.3.1.51
   fa6coa + 1-isohexadecanoyl-sn-glycerol 3-phosphate → CoA + 1,2-diisohexadecanoyl-sn-glycerol 3-phosphate  (cytosol)
   Genes: peg_553 or peg_1778 or peg_2853

122. isohexadecanoyl-phosphatidate cytidylyltransferase, EC 2.7.7.41
   CTP + 1,2-diisohexadecanoyl-sn-glycerol 3-phosphate ⇌ CDP-1,2-diisohexadecanoylglycerol + PPi  (cytosol)
   Genes: peg_2852 or peg_489

123. isohexadecanoyl-CDPdiacylglycerol-serine O-phosphatidyltransferase, EC 2.7.8.8
   L-Serine + CDP-1,2-diisohexadecanoylglycerol → Diisohexadecanoylphosphatidylserine + H+ + CMP  (cytosol)
   Genes: peg_2137

124. isohexadecanoyl-phosphatidylserine decarboxylase, EC 4.1.1.65
   Diisohexadecanoylphosphatidylserine + 2 H+ ⇌ Diisohexadecanoylphosphatidylethanolamine + CO2  (cytosol)
   Genes: peg_1678

125. isohexadecanoyl-CDPdiacylglycerol:sn-glycerol-3-phosphate 3-phosphatidyltransferase, EC 2.7.8.5
   CDP-1,2-diisohexadecanoylglycerol + Glycerol-3-phosphate ⇌ Diisohexadecanoylphosphatidylglycerophosphate + CMP  (cytosol)
   Genes: peg_2851 or peg_2546 or peg_1900

126. isohexadecanoyl-Phosphatidylglycerophosphate phosphohydrolase, EC 3.1.3.27
   H2O + Diisohexadecanoylphosphatidylglycerophosphate → H+ + Phosphate + Diisohexadecanoylphosphatidylglycerol  (cytosol)
   Genes: peg_394

127. tetradecanoyl-ACP:[acyl-carrier-protein] transferase
   Myristoyl-ACP + CoA ⇌ Myristoyl-CoA + ACP  (cytosol)
   Genes: peg_2628

128. myristoyl-1-acylglycerol-3-phosphate O-acyltransferase, EC 2.3.1.51
   Myristoyl-CoA + 1-tetradecanoyl-sn-glycerol 3-phosphate → 1,2-ditetradecanoyl-sn-glycerol 3-phosphate + CoA  (cytosol)
   Genes: peg_553 or peg_1778 or peg_2853

129. CDP-diacylglycerol synthetase (n-C14:0), EC 2.7.7.41
   CTP + 1,2-ditetradecanoyl-sn-glycerol 3-phosphate ⇌ CDP-1,2-ditetradecanoylglycerol + PPi  (cytosol)
   Genes: peg_2852 or peg_489

130. Phosphatidylserine syntase (n-C14:0), EC 2.7.8.8
   L-Serine + CDP-1,2-ditetradecanoylglycerol → phosphatidylserine ditetradecanoyl + H+ + CMP  (cytosol)
   Genes: peg_2137

131. Phosphatidylserine decarboxylase (n-C14:0), EC 4.1.1.65
   phosphatidylserine ditetradecanoyl + 2 H+ ⇌ phosphatidylethanolamine ditetradecanoyl + CO2  (cytosol)
   Genes: peg_1678

132. myristoyl-glycerol-3-phosphate O-acyltransferase, EC 2.3.1.15
   Myristoyl-CoA + Glycerol-3-phosphate → CoA + 1-tetradecanoyl-sn-glycerol 3-phosphate  (cytosol)
   Genes: peg_2630 and peg_117

133. 1-tetradecanoyl-sn-glycerol 3-phosphate O-acyltransferase (n-C14:0), EC 2.3.1.51
   Myristoyl-ACP + 1-tetradecanoyl-sn-glycerol 3-phosphate → 1,2-ditetradecanoyl-sn-glycerol 3-phosphate + ACP  (cytosol)
   Genes: peg_553 or peg_1778 or peg_2853

134. stearyl-ACP:[acyl-carrier-protein] transferase, EC 2.3.1.3
   CoA + Octodecanoyl-ACP ⇌ ACP + strcoa  (cytosol)
   Genes: peg_2628

135. stearoyl-1-acylglycerol-3-phosphate O-acyltransferase, EC 2.3.1.51
   1-octadecanoyl-sn-glycerol 3-phosphate + strcoa → 1,2-dioctadecanoyl-sn-glycerol 3-phosphate + CoA  (cytosol)
   Genes: peg_553 or peg_1778 or peg_2853

136. CDP-diacylglycerol synthetase (n-C18:0), EC 2.7.7.41
   CTP + 1,2-dioctadecanoyl-sn-glycerol 3-phosphate ⇌ CDP-1,2-dioctadecanoylglycerol + PPi  (cytosol)
   Genes: peg_2852 or peg_489

137. Phosphatidylserine syntase (n-C18:0), EC 2.7.8.8
   L-Serine + CDP-1,2-dioctadecanoylglycerol → phosphatidylserine dioctadecanoyl + H+ + CMP  (cytosol)
   Genes: peg_2137

138. Phosphatidylserine decarboxylase (n-C18:0), EC 4.1.1.65
   phosphatidylserine dioctadecanoyl + 2 H+ ⇌ phosphatidylethanolamine dioctadecanoyl + CO2  (cytosol)
   Genes: peg_1678

139. 2-methylpropionyl-CoA:[acyl-carrier-protein] transferase, EC 2.3.1.0
   ACP + Isobutyryl-CoA ⇌ isobutyryl-ACP + CoA  (cytosol)
   Genes: peg_2628

140. 2-methylpropionyl-ACP:malonyl-[acyl-carrier-protein] C-acyltransferase (decarboxylating), EC 2.3.1.0
   isobutyryl-ACP + Malonyl-acyl-carrierprotein- + H+ → ACP + 4-methyl-3-oxo-pentanoyl-ACP + CO2  (cytosol)
   Genes: peg_2625 and peg_2629

141. 4-methyl-3-oxo-pentanoyl-ACP:NADP+ oxidoreductase, EC 1.1.1.0
   4-methyl-3-oxo-pentanoyl-ACP + H+ + NADPH ⇌ NADP + 4-methyl-3-hydroxy-pentanoyl-ACP  (cytosol)
   Genes: peg_2627

142. 4-methyl-3-hydroxy-pentanoyl-ACP hydro-lyase, EC 4.2.1.0
   4-methyl-3-hydroxy-pentanoyl-ACP ⇌ H2O + 4-methyl-trans-pent-2-enoyl-ACP  (cytosol)
   Genes: peg_493

143. 4-methyl-trans-pent-2-enoyl-ACP:NAD+ oxidoreductase (A-specific), EC 1.3.1.0
   NADH + 4-methyl-trans-pent-2-enoyl-ACP + H+ → 4-methyl-pentanoyl-ACP + NAD  (cytosol)
   Genes: peg_2972

144. 4-methyl-pentanoyl-ACP:malonyl-[acyl-carrier-protein] C-acyltransferase (decarboxylating), EC 2.3.1.0
   Malonyl-acyl-carrierprotein- + 4-methyl-pentanoyl-ACP + H+ → ACP + 6-methyl-3-oxo-heptanoyl-ACP + CO2  (cytosol)
   Genes: peg_2625 and peg_2629

145. 6-methyl-3-oxo-heptanoyl-ACP:NADP+ oxidoreductase, EC 1.1.1.0
   6-methyl-3-oxo-heptanoyl-ACP + H+ + NADPH ⇌ NADP + 6-methyl-3-hydroxy-heptanoyl-ACP  (cytosol)
   Genes: peg_2627

146. 6-methyl-3-hydroxy-heptanoyl-ACP hydro-lyase, EC 4.2.1.0
   6-methyl-3-hydroxy-heptanoyl-ACP ⇌ H2O + 6-methyl-trans-hept-2-enoyl-ACP  (cytosol)
   Genes: peg_493

147. 6-methyl-trans-hept-2-enoyl-ACP:NAD+ oxidoreductase (A-specific), EC 1.3.1.0
   NADH + H+ + 6-methyl-trans-hept-2-enoyl-ACP → 6-methyl-heptanoyl-ACP + NAD  (cytosol)
   Genes: peg_2972

148. 6-methyl-heptanoyl-ACP:malonyl-[acyl-carrier-protein] C-acyltransferase (decarboxylating), EC 2.3.1.0
   6-methyl-heptanoyl-ACP + Malonyl-acyl-carrierprotein- + H+ → ACP + 8-methyl-3-oxo-nonanoyl-ACP + CO2  (cytosol)
   Genes: peg_2625 and peg_2629

149. 8-methyl-3-oxo-nonanoyl-ACP:NADP+ oxidoreductase, EC 1.1.1.0
   8-methyl-3-oxo-nonanoyl-ACP + H+ + NADPH ⇌ 8-methyl-3-hydroxy-nonanoyl-ACP + NADP  (cytosol)
   Genes: peg_2627

150. 8-methyl-3-hydroxy-nonanoyl-ACP hydro-lyase, EC 4.2.1.0
   8-methyl-3-hydroxy-nonanoyl-ACP ⇌ H2O + 8-methyl-trans-non-2-enoyl-ACP  (cytosol)
   Genes: peg_493

151. 8-methyl-trans-non-2-enoyl-ACP:NAD+ oxidoreductase (A-specific), EC 1.3.1.0
   NADH + H+ + 8-methyl-trans-non-2-enoyl-ACP → NAD + 8-methyl-nonanoyl-ACP  (cytosol)
   Genes: peg_2972

152. 8-methyl-nonanoyl-ACP:malonyl-[acyl-carrier-protein] C-acyltransferase (decarboxylating), EC 2.3.1.0
   Malonyl-acyl-carrierprotein- + H+ + 8-methyl-nonanoyl-ACP → ACP + 10-methyl-3-oxo-undecanoyl-ACP + CO2  (cytosol)
   Genes: peg_2625 and peg_2629

153. 10-methyl-3-oxo-undecanoyl-ACP:NADP+ oxidoreductase, EC 1.1.1.0
   10-methyl-3-oxo-undecanoyl-ACP + H+ + NADPH ⇌ 10-methyl-3-hydroxy-undecanoyl-ACP + NADP  (cytosol)
   Genes: peg_2627

154. 10-methyl-3-hydroxy-undecanoyl-ACP hydro-lyase, EC 4.2.1.0
   10-methyl-3-hydroxy-undecanoyl-ACP ⇌ H2O + 10-methyl-trans-undec-2-enoyl-ACP  (cytosol)
   Genes: peg_493

155. 10-methyl-trans-undec-2-enoyl-ACP:NAD+ oxidoreductase (A-specific), EC 1.3.1.0
   NADH + H+ + 10-methyl-trans-undec-2-enoyl-ACP → NAD + 10-methyl-undecanoyl-ACP  (cytosol)
   Genes: peg_2972

156. 10-methyl-undecanoyl-ACP:malonyl-[acyl-carrier-protein] C-acyltransferase (decarboxylating), EC 2.3.1.0
   Malonyl-acyl-carrierprotein- + 10-methyl-undecanoyl-ACP + H+ → ACP + CO2 + 12-methyl-3-oxo-tridecanoyl-ACP  (cytosol)
   Genes: peg_2625 and peg_2629

157. 12-methyl-3-oxo-tridecanoyl-ACP:NADP+ oxidoreductase, EC 1.1.1.0
   H+ + 12-methyl-3-oxo-tridecanoyl-ACP + NADPH ⇌ 12-methyl-3-hydroxy-tridecanoyl-ACP + NADP  (cytosol)
   Genes: peg_2627

158. 12-methyl-3-hydroxy-tridecanoyl-ACP hydro-lyase, EC 4.2.1.0
   12-methyl-3-hydroxy-tridecanoyl-ACP ⇌ H2O + 12-methyl-trans-tridec-2-enoyl-ACP  (cytosol)
   Genes: peg_493

159. 12-methyl-trans-tridec-2-enoyl-ACP:NAD+ oxidoreductase (A-specific), EC 1.3.1.0
   NADH + 12-methyl-trans-tridec-2-enoyl-ACP + H+ → NAD + 12-methyl-tridecanoyl-ACP  (cytosol)
   Genes: peg_2972

160. 12-methyl-tridecanoyl-ACP:malonyl-[acyl-carrier-protein] C-acyltransferase (decarboxylating), EC 2.3.1.0
   Malonyl-acyl-carrierprotein- + 12-methyl-tridecanoyl-ACP + H+ → ACP + 14-methyl-3-oxo-pentadecanoyl-ACP + CO2  (cytosol)
   Genes: peg_2625 and peg_2629

161. 14-methyl-3-oxo-pentadecanoyl-ACP:NADP+ oxidoreductase, EC 1.1.1.0
   14-methyl-3-oxo-pentadecanoyl-ACP + H+ + NADPH ⇌ 14-methyl-3-hydroxy-pentadecanoyl-ACP + NADP  (cytosol)
   Genes: peg_2627

162. 14-methyl-3-hydroxy-pentadecanoyl-ACP hydro-lyase, EC 4.2.1.0
   14-methyl-3-hydroxy-pentadecanoyl-ACP ⇌ 14-methyl-trans-pentadec-2-enoyl-ACP + H2O  (cytosol)
   Genes: peg_493

163. 14-methyl-trans-pentadec-2-enoyl-ACP:NAD+ oxidoreductase (A-specific), EC 1.3.1.0
   NADH + 14-methyl-trans-pentadec-2-enoyl-ACP + H+ → NAD + 14-methyl-pentadecanoyl-ACP  (cytosol)
   Genes: peg_2972

164. 5-methyl-3-oxo-hexanoyl-ACP:NADP+ oxidoreductase, EC 1.1.1.0
   5-methyl-3-oxo-hexanoyl-ACP + H+ + NADPH ⇌ 5-methyl-3-hydroxy-hexanoyl-ACP + NADP  (cytosol)
   Genes: peg_2627

165. 5-methyl-3-hydroxy-hexanoyl-ACP hydro-lyase, EC 4.2.1.0
   5-methyl-3-hydroxy-hexanoyl-ACP ⇌ 5-methyl-trans-hex-2-enoyl-ACP + H2O  (cytosol)
   Genes: peg_493

166. 5-methyl-trans-hex-2-enoyl-ACP:NAD+ oxidoreductase (A-specific), EC 1.3.1.0
   NADH + 5-methyl-trans-hex-2-enoyl-ACP + H+ → NAD + 5-methyl-hexanoyl-ACP  (cytosol)
   Genes: peg_2972

167. 5-methyl-hexanoyl-ACP:malonyl-[acyl-carrier-protein] C-acyltransferase (decarboxylating), EC 2.3.1.0
   Malonyl-acyl-carrierprotein- + 5-methyl-hexanoyl-ACP + H+ → ACP + 7-methyl-3-oxo-octanoyl-ACP + CO2  (cytosol)
   Genes: peg_2625 and peg_2629

168. 7-methyl-3-oxo-octanoyl-ACP:NADP+ oxidoreductase, EC 1.1.1.0
   7-methyl-3-oxo-octanoyl-ACP + H+ + NADPH ⇌ 7-methyl-3-hydroxy-octanoyl-ACP + NADP  (cytosol)
   Genes: peg_2627

169. 7-methyl-3-hydroxy-octanoyl-ACP hydro-lyase, EC 4.2.1.0
   7-methyl-3-hydroxy-octanoyl-ACP ⇌ 7-methyl-trans-oct-2-enoyl-ACP + H2O  (cytosol)
   Genes: peg_493

170. 7-methyl-trans-oct-2-enoyl-ACP:NAD+ oxidoreductase (A-specific), EC 1.3.1.0
   NADH + 7-methyl-trans-oct-2-enoyl-ACP + H+ → 7-methyl-octanoyl-ACP + NAD  (cytosol)
   Genes: peg_2972

171. 7-methyl-octanoyl-ACP:malonyl-[acyl-carrier-protein] C-acyltransferase (decarboxylating), EC 2.3.1.0
   7-methyl-octanoyl-ACP + Malonyl-acyl-carrierprotein- + H+ → ACP + 9-methyl-3-oxo-decanoyl-ACP + CO2  (cytosol)
   Genes: peg_2625 and peg_2629

172. 9-methyl-3-oxo-decanoyl-ACP:NADP+ oxidoreductase, EC 1.1.1.0
   9-methyl-3-oxo-decanoyl-ACP + H+ + NADPH ⇌ 9-methyl-3-hydroxy-decanoyl-ACP + NADP  (cytosol)
   Genes: peg_2627

173. 9-methyl-3-hydroxy-decanoyl-ACP hydro-lyase, EC 4.2.1.0
   9-methyl-3-hydroxy-decanoyl-ACP ⇌ 9-methyl-trans-dec-2-enoyl-ACP + H2O  (cytosol)
   Genes: peg_493

174. 9-methyl-trans-dec-2-enoyl-ACP:NAD+ oxidoreductase (A-specific), EC 1.3.1.0
   NADH + 9-methyl-trans-dec-2-enoyl-ACP + H+ → NAD + 9-methyl-decanoyl-ACP  (cytosol)
   Genes: peg_2972